One subsystem of AGORA2 Bacteroides stercoris CC31F, a genome-scale metabolic model of Bacteroides stercoris CC31F, version 2.01: 4 reactions and 5 genes.

1. 4-Carboxy-2-hydroxymuconate semialdehyde Hydrolase
   4-Carboxy-2-hydroxymuconate semialdehyde + H2O ⇌ 4-Carboxy-2-oxo-4-pentenoate + Formate + H+  (cytosol)
   Genes: HMPREF1181_RS10585

2. 4-carboxymuconolactone decarboxylase, EC 4.1.1.44
   2-Carboxy-2,5-dihydro-5-oxofuran-2-acetate + H+ → 5-Oxo-4,5-dihydrofuran-2-acetate + CO2  (cytosol)
   Genes: (HMPREF1181_RS12405 or WP_016662341.1) or WP_016662762.1

3. 4-hydroxy-3-polyprenylbenzoate carboxy-lyase
   2-Polyprenylphenol + CO2 ⇌ 4-Hydroxy-3-polyprenylbenzoate + H+  (cytosol)
   Genes: WP_016661360.1

4. 4-Oxalocrotonate decarboxylase
   H2O + H+ + 4-Oxalocrotonate ⇌ 4-Hydroxy-2-oxopentanoate + CO2  (cytosol)
   Genes: WP_016661360.1

Genes: HMPREF1181_RS10585, HMPREF1181_RS12405, WP_016662341.1, WP_016662762.1, WP_016661360.1

Subsystem: Benzoate degradation